Pathway: Cationic antimicrobial peptide (CAMP) resistance - Streptomyces sp. PBH53
KEGG pathway stpb01503
Organism: Streptomyces sp. PBH53 (Prokaryotes > Bacteria > Actinomycetota > Streptomyces)
Derived from the reference map by orthology, which does not show that the pathway is active here.
Class: Human Diseases > Drug resistance: antimicrobial

Cationic antimicrobial peptides (CAMPs) play an important role in host defense against microbial infection and are key components of the innate immune response. These are found among all classes of life ranging from prokaryotes to humans. In addition to the natural peptides, thousands of synthetic variants have been produced. CAMPs weaken the integrity of the bacterial inner and outer membranes and subsequently kill bacterial cells. On the other hand, bacteria have developed a number of mechanisms against CAMPs. These resistance mechanisms include decreased affinity to CAMPs by substitution of anionic cell surface constituents with cationic molecules; biosynthesis and crosslinking of cell envelope components; external trapping mechanisms that bind or neutralize the CAMPs by direct secretion of proteins, or the release of CAMPs binding molecules from the host cell surface; membrane efflux pumps; and production of peptidases.

[Genes]
QR97_02405: N-acetylmuramoyl-L-alanine amidase [K01448; EC 3.5.1.28]
QR97_04380: cyclophilin [K03767; EC 5.2.1.8]
